Organism: Mus musculus
Category: Metabolic

Description:
A triglyceride (TG, triacylglycerol, TAG, or triacylglyceride) is an ester derived from glycerol and three fatty acids. Triglycerides are the main constituents of body fat in humans and other animals, as well as vegetable fat. They are also present in the blood to enable the bidirectional transference of adipose fat and blood glucose from the liver, and are a major component of human skin oils (Wikipedia). De novo biosynthesis of triglycerides is also known as the phosphatidic acid pathway, and it is mainly associated with the liver and adipose tissue. All membrane-localized enzymes are coloured dark green in the image. First, dihydroxyacetone phosphate (or glycerone phosphate) from glycolysis is used by the cytosolic enzyme glycerol-3-phosphate dehydrogenase [NAD(+)] to synthesize sn-glycerol 3-phosphate. Second, the mitochondrial outer membrane enzyme glycerol-3-phosphate acyltransferase esterifies an acyl-group to the sn-1 position of sn-glycerol 3-phosphate to form 1-acyl-sn-glycerol 3-phosphate (lysophosphatidic acid or LPA). The next three steps are localized to the endoplasmic reticulum membrane. The enzyme 1-acyl-sn-glycerol-3-phosphate acyltransferase converts LPA into phosphatidic acid (1,2-diacyl-sn-glycerol 3-phosphate) by esterifying an acyl-group to the sn-2 position of the glycerol backbone. Next, magnesium-dependent phosphatidate phosphatase catalyzes the conversion of phosphatidic acid into diacylglycerol. Last, the enzyme diacylglycerol O-acyltransferase synthesizes triacylglycerol from diacylglycerol and a fatty acyl-CoA.

Steps:
1. NADH + Dihydroxyacetone phosphate + Hydrogen Ion => NAD + Glycerol 3-phosphate; catalysed by Glycerol-3-phosphate dehydrogenase [NAD(+)], cytoplasmic (Gpd1)
2. Tetradecanoyl-CoA + Glycerol 3-phosphate => Coenzyme A + LPA(14:0/0:0); catalysed by Glycerol-3-phosphate acyltransferase 1, mitochondrial (Gpam)
3. Transport: LPA(14:0/0:0) [Mitochondrial Outer Membrane] => LPA(14:0/0:0) [Endoplasmic Reticulum Membrane]
4. Eicosanoyl-CoA + LPA(14:0/0:0) => Coenzyme A + PA(14:0/20:0); catalysed by 1-acyl-sn-glycerol-3-phosphate acyltransferase beta (Agpat2)
5. PA(14:0/20:0) + Water => DG(14:0/20:0/0:0) + Phosphate; catalysed by Phosphatidate phosphatase LPIN1 (Lpin1)
6. DG(14:0/20:0/0:0) + Docosanoyl-CoA => Coenzyme A + TG(14:0/20:0/22:0); catalysed by Diacylglycerol O-acyltransferase 1 (Dgat1)

Linked pathways:
Glycolysis via Dihydroxyacetone phosphate

Proteins:
Diacylglycerol O-acyltransferase 1 (Dgat1, Q9Z2A7); Glycerol-3-phosphate acyltransferase 1, mitochondrial (Gpam, Q61586); Phosphatidate phosphatase LPIN1 (Lpin1, Q91ZP3); 1-acyl-sn-glycerol-3-phosphate acyltransferase beta (Agpat2, Q8K3K7); Glycerol-3-phosphate dehydrogenase [NAD(+)], cytoplasmic (Gpd1, P13707)

Metabolites:
Coenzyme A; DG(14:0/20:0/0:0); Dihydroxyacetone phosphate; Docosanoyl-CoA; Eicosanoyl-CoA; Glycerol 3-phosphate; Hydrogen Ion; LPA(14:0/0:0); NAD; NADH; PA(14:0/20:0); Phosphate; TG(14:0/20:0/22:0); Tetradecanoyl-CoA; Water

Pathway: De Novo Triacylglycerol Biosynthesis TG(14:0/20:0/22:0) (SMP0064191, PW065201)